# Glycolysis / Gluconeogenesis - Shigella flexneri 2002017 (serotype Fxv)
KEGG pathway sfe00010
Organism: Shigella flexneri 2002017 (serotype Fxv) (Prokaryotes > Bacteria > Enterobacteria > Shigella)
Derived from the reference map by orthology, which does not show that the pathway is active here.
Class: Metabolism > Carbohydrate metabolism

Glycolysis is the process of converting glucose into pyruvate and generating small amounts of ATP (energy) and NADH (reducing power). It is a central pathway that produces important precursor metabolites: six-carbon compounds of glucose-6P and fructose-6P and three-carbon compounds of glycerone-P, glyceraldehyde-3P, glycerate-3P, phosphoenolpyruvate, and pyruvate. Acetyl-CoA, another important precursor metabolite, is produced by oxidative decarboxylation of pyruvate. When the enzyme genes of this pathway are examined in completely sequenced genomes, the reaction steps of three-carbon compounds from glycerone-P to pyruvate form a conserved core module, which is found in almost all organisms and which sometimes contains operon structures in bacterial genomes. Gluconeogenesis is a synthesis pathway of glucose from noncarbohydrate precursors. It is essentially a reversal of glycolysis with minor variations of alternative paths.

[Glycolysis (Embden-Meyerhof pathway), glucose => pyruvate (module M00001, complete in this genome)]
(1) alpha-D-Glucose => alpha-D-Glucose 6-phosphate. ATP + alpha-D-Glucose <=> ADP + alpha-D-Glucose 6-phosphate (R01786, EC 2.7.1.2). Catalysed by glucokinase: glk (SFxv_2701).
(2) alpha-D-Glucose 6-phosphate <=> D-Fructose 6-phosphate (R13199, EC 5.3.1.9). Catalysed by glucose-6-phosphate isomerase: pgi (SFxv_4557).
(3) D-Fructose 6-phosphate => D-Fructose 1,6-bisphosphate. ATP + D-Fructose 6-phosphate <=> ADP + D-Fructose 1,6-bisphosphate (R00756, EC 2.7.1.11). Catalysed by 6-phosphofructokinase 1: pfkA (SFxv_4355); 6-phosphofructokinase 2: pfkB (SFxv_1690).
(4) D-Fructose 1,6-bisphosphate <=> Glycerone phosphate + D-Glyceraldehyde 3-phosphate (R01068, EC 4.1.2.13). Catalysed by fructose-bisphosphate aldolase, class II: fbaA (SFxv_3189); fructose-bisphosphate aldolase, class I: fbaB (SFxv_2388).
(5) Glycerone phosphate <=> D-Glyceraldehyde 3-phosphate. D-Glyceraldehyde 3-phosphate <=> Glycerone phosphate (R01015, EC 5.3.1.1). Catalysed by triosephosphate isomerase (TIM): tpiA (SFxv_4358).
(6) D-Glyceraldehyde 3-phosphate <=> 3-Phospho-D-glyceroyl phosphate. D-Glyceraldehyde 3-phosphate + Orthophosphate + NAD+ <=> 3-Phospho-D-glyceroyl phosphate + NADH + H+ (R01061, EC 1.2.1.12). Catalysed by glyceraldehyde 3-phosphate dehydrogenase (phosphorylating): gapA (SFxv_1630).
(7) 3-Phospho-D-glyceroyl phosphate <=> 3-Phospho-D-glycerate. ATP + 3-Phospho-D-glycerate <=> ADP + 3-Phospho-D-glyceroyl phosphate (R01512, EC 2.7.2.3). Catalysed by phosphoglycerate kinase: pgk (SFxv_3190).
(8) 3-Phospho-D-glycerate <=> 2-Phospho-D-glycerate. 2-Phospho-D-glycerate <=> 3-Phospho-D-glycerate (R01518, EC 5.4.2.11, 5.4.2.12). Catalysed by 2,3-bisphosphoglycerate-dependent phosphoglycerate mutase: gpmA (SFxv_0605); 2,3-bisphosphoglycerate-independent phosphoglycerate mutase: gpmM (SFxv_3979); 2,3-bisphosphoglycerate-dependent phosphoglycerate mutase: ytjC (SFxv_4821).
(9) 2-Phospho-D-glycerate <=> Phosphoenolpyruvate. 2-Phospho-D-glycerate <=> Phosphoenolpyruvate + H2O (R00658, EC 4.2.1.11). Catalysed by enolase 1/2/3: eno (SFxv_3065).
(10) Phosphoenolpyruvate => Pyruvate. ATP + Pyruvate <=> ADP + Phosphoenolpyruvate (R00200, EC 2.7.1.40). Catalysed by pyruvate kinase: pykF (SFxv_1912), pykA (SFxv_2088).

[Gluconeogenesis, oxaloacetate => fructose-6P (module M00003, complete in this genome)]
(1) Oxaloacetate => Phosphoenolpyruvate. ATP + Oxaloacetate <=> ADP + Phosphoenolpyruvate + CO2 (R00341, EC 4.1.1.49). Catalysed by phosphoenolpyruvate carboxykinase (ATP): pck (SFxv_3735).
(2) Phosphoenolpyruvate <=> 2-Phospho-D-glycerate. Reaction R00658 (eno), as in step 9 of module M00001.
(3) 2-Phospho-D-glycerate <=> 3-Phospho-D-glycerate. Reaction R01518 (gpmA, gpmM, ytjC), as in step 8 of module M00001.
(4) 3-Phospho-D-glycerate <=> 3-Phospho-D-glyceroyl phosphate. Reaction R01512 (pgk), as in step 7 of module M00001.
(5) 3-Phospho-D-glyceroyl phosphate <=> D-Glyceraldehyde 3-phosphate. Reaction R01061 (gapA), as in step 6 of module M00001.
(6) D-Glyceraldehyde 3-phosphate <=> Glycerone phosphate. Reaction R01015 (tpiA), as in step 5 of module M00001.
(7) Glycerone phosphate + D-Glyceraldehyde 3-phosphate <=> D-Fructose 1,6-bisphosphate. Reaction R01068 (fbaA, fbaB), as in step 4 of module M00001.
(8) D-Fructose 1,6-bisphosphate => D-Fructose 6-phosphate. D-Fructose 1,6-bisphosphate + H2O <=> D-Fructose 6-phosphate + Orthophosphate (R00762, EC 3.1.3.11). Catalysed by fructose-1,6-bisphosphatase II: yggF (SFxv_3199), glpX (SFxv_4364); fructose-1,6-bisphosphatase I: fbp (SFxv_4643).

[Pyruvate oxidation, pyruvate => acetyl-CoA (module M00307, complete in this genome)]
(1) Pyruvate + Thiamin diphosphate => 2-(alpha-Hydroxyethyl)thiamine diphosphate. Pyruvate + Thiamin diphosphate <=> 2-(alpha-Hydroxyethyl)thiamine diphosphate + CO2 (R00014, EC 1.2.4.1). Catalysed by pyruvate dehydrogenase E1 component: aceE (SFxv_0117).
(2) 2-(alpha-Hydroxyethyl)thiamine diphosphate + Enzyme N6-(lipoyl)lysine <=> [Dihydrolipoyllysine-residue acetyltransferase] S-acetyldihydrolipoyllysine + Thiamin diphosphate (R03270, EC 1.2.4.1). Catalysed by pyruvate dehydrogenase E1 component: aceE.
(3) [Dihydrolipoyllysine-residue acetyltransferase] S-acetyldihydrolipoyllysine <=> Acetyl-CoA + Enzyme N6-(dihydrolipoyl)lysine. Acetyl-CoA + Enzyme N6-(dihydrolipoyl)lysine <=> CoA + [Dihydrolipoyllysine-residue acetyltransferase] S-acetyldihydrolipoyllysine (R02569, EC 2.3.1.12). Catalysed by pyruvate dehydrogenase E2 component (dihydrolipoyllysine-residue acetyltransferase): aceF (SFxv_0118).
- Alternative to steps 1-3: Pyruvate => Acetyl-CoA. Pyruvate + CoA + NAD+ <=> Acetyl-CoA + CO2 + NADH + H+ (R00209, EC 1.2.1.104). Catalysed by pyruvate dehydrogenase E1 component: aceE; dihydrolipoyl dehydrogenase: lpd (SFxv_0119); pyruvate dehydrogenase E2 component (dihydrolipoyllysine-residue acetyltransferase): aceF. Alternatively: 2 Reduced ferredoxin + Acetyl-CoA + CO2 + 2 H+ <=> 2 Oxidized ferredoxin + Pyruvate + CoA (R01196, EC 1.2.7.1). Catalysed by pyruvate-ferredoxin/flavodoxin oxidoreductase: ydbK (SFxv_2038). Alternatively: Pyruvate + CoA + Oxidized flavodoxin <=> Acetyl-CoA + CO2 + Reduced flavodoxin (R10866, EC 1.2.8.1). Catalysed by pyruvate-ferredoxin/flavodoxin oxidoreductase: ydbK.
(4) Enzyme N6-(dihydrolipoyl)lysine <=> Enzyme N6-(lipoyl)lysine. Enzyme N6-(dihydrolipoyl)lysine + NAD+ <=> Enzyme N6-(lipoyl)lysine + NADH + H+ (R07618, EC 1.8.1.4). Catalysed by dihydrolipoyl dehydrogenase: lpd.

[Further reactions]
- alpha-D-Glucose <=> beta-D-Glucose (R01602, EC 5.1.3.3). Catalysed by aldose 1-epimerase: galM (SFxv_0604).
- beta-D-Glucose => beta-D-Glucose 6-phosphate. ATP + beta-D-Glucose <=> ADP + beta-D-Glucose 6-phosphate (R01600, EC 2.7.1.2). Catalysed by glucokinase: glk.
- alpha-D-Glucose 6-phosphate <=> beta-D-Glucose 6-phosphate (R02739, EC 5.1.3.15, 5.3.1.9). Catalysed by glucose-6-phosphate 1-epimerase: yeaD (SFxv_1629); glucose-6-phosphate isomerase: pgi.
- alpha-D-Glucose 6-phosphate <=> beta-D-Fructose 6-phosphate (R02740, EC 5.3.1.9). Catalysed by glucose-6-phosphate isomerase: pgi.
- Pyruvate <=> Phosphoenolpyruvate. ATP + Pyruvate + H2O <=> AMP + Phosphoenolpyruvate + Orthophosphate (R00199, EC 2.7.9.2). Catalysed by pyruvate, water dikinase: pps (SFxv_1712).
- Acetaldehyde <=> Acetate. Acetaldehyde + NADP+ + H2O <=> Acetate + NADPH + H+ (R00711, EC 1.2.1.-). Catalysed by aldehyde dehydrogenase: aldB (SFxv_3952).
- Ethanol <=> Acetaldehyde. Ethanol + NADP+ <=> Acetaldehyde + NADPH + H+ (R00746, EC 1.1.1.2). Catalysed by alcohol/geraniol dehydrogenase (NADP+): SFxv_4607.
- Ethanol <=> Acetaldehyde. Ethanol + NAD+ <=> Acetaldehyde + NADH + H+ (R00754, EC 1.1.1.1). Catalysed by acetaldehyde dehydrogenase / alcohol dehydrogenase: adhE (SFxv_1413); alcohol dehydrogenase, propanol-preferring: adhP (SFxv_1955); alcohol dehydrogenase: yiaY (SFxv_3953).
- D-Glucose 1-phosphate => alpha-D-Glucose. D-Glucose 1-phosphate + H2O <=> alpha-D-Glucose + Orthophosphate (R00947, EC 3.1.3.10). Catalysed by glucose-1-phosphatase: agp (SFxv_1091); glucose-1-phosphatase: yihX (SFxv_4311).
- D-Glucose 1-phosphate <=> alpha-D-Glucose 6-phosphate (R00959, EC 5.4.2.2). Catalysed by phosphoglucomutase: pgm (SFxv_0667).
- D-Glucose => alpha-D-Glucose 6-phosphate. Protein N(pi)-phospho-L-histidine + D-Glucose <=> Protein histidine + alpha-D-Glucose 6-phosphate (R02738, EC 2.7.1.199). Catalysed by sugar PTS system EIIA component: crr (SFxv_2721); glucose PTS system EIICB or EIICBA component: ptsG (SFxv_1257); maltose/glucose PTS system EIICB component: malX (SFxv_1847).
- Salicin => Salicin 6-phosphate. Protein N(pi)-phospho-L-histidine + Salicin <=> Protein histidine + Salicin 6-phosphate (R04394, EC 2.7.1.-). Catalysed by sugar PTS system EIIA component: crr.
- Salicin 6-phosphate => beta-D-Glucose 6-phosphate. Salicin 6-phosphate + H2O <=> Salicyl alcohol + beta-D-Glucose 6-phosphate (R05134, EC 3.2.1.86). Catalysed by 6-phospho-beta-glucosidase: bglA (SFxv_3166), bglB (SFxv_4069).
- Arbutin => Arbutin 6-phosphate. Protein N(pi)-phospho-L-histidine + Arbutin <=> Protein histidine + Arbutin 6-phosphate (R05132, EC 2.7.1.-). Catalysed by sugar PTS system EIIA component: crr.
- Arbutin 6-phosphate => beta-D-Glucose 6-phosphate. Arbutin 6-phosphate + H2O <=> Hydroquinone + beta-D-Glucose 6-phosphate (R05133, EC 3.2.1.86). Catalysed by 6-phospho-beta-glucosidase: bglA, bglB.

[Compounds on the reference map, across all species]
Pyruvate; Acetyl-CoA; D-Glucose; Acetate; Oxaloacetate; Thiamin diphosphate; Phosphoenolpyruvate; Acetaldehyde; D-Fructose 6-phosphate; D-Glucose 1-phosphate; Glycerone phosphate; D-Glyceraldehyde 3-phosphate; (S)-Lactate; 3-Phospho-D-glycerate; beta-D-Glucose; 3-Phospho-D-glyceroyl phosphate; alpha-D-Glucose; D-Fructose 1,6-bisphosphate; Ethanol; 2-Phospho-D-glycerate; alpha-D-Glucose 6-phosphate; 2,3-Bisphospho-D-glycerate; beta-D-Glucose 6-phosphate; Salicin; 2-(alpha-Hydroxyethyl)thiamine diphosphate; Arbutin; Arbutin 6-phosphate; Salicin 6-phosphate; Enzyme N6-(lipoyl)lysine; Enzyme N6-(dihydrolipoyl)lysine; [Dihydrolipoyllysine-residue acetyltransferase] S-acetyldihydrolipoyllysine

[Modules complete in this genome]
- Glycolysis, core module involving three-carbon compounds (M00002)
- Gluconeogenesis, oxaloacetate => fructose-6P (M00003)
- Glycolysis (Embden-Meyerhof pathway), glucose => pyruvate (M00001)
- Pyruvate oxidation, pyruvate => acetyl-CoA (M00307)

[Related pathways]
- Citrate cycle (TCA cycle); Pentose phosphate pathway; Starch and sucrose metabolism; Pyruvate metabolism; Propanoate metabolism; Carbon fixation by Calvin cycle
